Organism: Bos taurus
Category: Metabolic
Propagated by homology from PW019281

## Description
A triglyceride (TG, triacylglycerol, TAG, or triacylglyceride) is an ester derived from glycerol and three fatty acids. Triglycerides are the main constituents of body fat in humans and other animals, as well as vegetable fat. They are also present in the blood to enable the bidirectional transference of adipose fat and blood glucose from the liver, and are a major component of human skin oils. (Wikipedia) De novo biosynthesis of triglycerides is also known as the phosphatidic acid pathway, and it is mainly associated with the liver and adipose tissue. All membrane-localized enzymes are coloured dark green in the image. First, dihydroxyacetone phosphate (or glycerone phosphate) from glycolysis is used by the cytosolic enzyme glycerol-3-phosphate dehydrogenase [NAD(+)] to synthesize sn-glycerol 3-phosphate. Second, the mitochondrial outer membrane enzyme glycerol-3-phosphate acyltransferase esterifies an acyl-group to the sn-1 position of sn-glycerol 3-phosphate to form 1-acyl-sn-glycerol 3-phosphate (lysophosphatidic acid or LPA). The next three steps are localized to the endoplasmic reticulum membrane. The enzyme 1-acyl-sn-glycerol-3-phosphate acyltransferase converts LPA into phosphatidic acid (1,2-diacyl-sn-glycerol 3-phosphate) by esterifying an acyl-group to the sn-2 position of the glycerol backbone. Next, magnesium-dependent phosphatidate phosphatase catalyzes the conversion of phosphatidic acid into diacylglycerol. Last, the enzyme diacylglycerol O-acyltransferase synthesizes triacylglycerol from diacylglycerol and a fatty acyl-CoA.

## Reactions among these elements
1. Dihydroxyacetone phosphate + NADH => Glycerol 3-phosphate + NAD; enzyme: Glycerol-3-phosphate dehydrogenase [NAD(+)], cytoplasmic (GPD1)
2. Stearoyl-CoA + Glycerol 3-phosphate => Coenzyme A + LysoPA(18:0/0:0); enzyme: Glycerol-3-phosphate acyltransferase (GNPAT), glycerol-3-phosphate acyltransferase
3. LysoPA(18:0/0:0) + Myristoleoyl-CoA => Coenzyme A + PA(18:0/14:1(9Z)); enzyme: 1-Acyl-sn-glycerol-3-phosphate acyltransferase
4. PA(18:0/14:1(9Z)) + Water => DG(18:0/14:1(9Z)/0:0) + Phosphate; enzyme: Phosphatidate phosphatase
5. DG(18:0/14:1(9Z)/0:0) + Nervonoyl-CoA => TG(18:0/14:1(9Z)/24:1(15Z)) + Coenzyme A; enzyme: Diacylglycerol O-acyltransferase

## Proteins
Glycerol-3-phosphate dehydrogenase [NAD(+)], cytoplasmic (GPD1, Q5EA88)

## Metabolites
Coenzyme A; DG(18:0/14:1(9Z)/0:0); Dihydroxyacetone phosphate; Glycerol 3-phosphate; Hydrogen Ion; LysoPA(18:0/0:0); Myristoleoyl-CoA; NAD; NADH; Nervonoyl-CoA; PA(18:0/14:1(9Z)); Phosphate; Stearoyl-CoA; TG(18:0/14:1(9Z)/24:1(15Z)); Water

Pathway: De Novo Triacylglycerol Biosynthesis TG(18:0/14:1(9Z)/24:1(15Z)) (PW153953)